Cardiolipin Biosynthesis CL(10:0/10:0/18:2(9Z,11Z)/i-22:0) (SMP0175528, PW177220)

Organism: Homo sapiens
Category: Metabolic

Summary
Cardiolipin (CL) is an important component of the inner mitochondrial membrane where it constitutes about 20% of the total lipid composition. It is essential for the optimal function of numerous enzymes that are involved in mitochondrial energy metabolism (Wikipedia). Cardiolipin biosynthesis occurs mainly in the mitochondria, but there also exists an alternative synthesis route for CDP-diacylglycerol that takes place in the endoplasmic reticulum. This second route may supplement this pathway. All membrane-localized enzymes are coloured dark green in the image. First, dihydroxyacetone phosphate (or glycerone phosphate) from glycolysis is used by the cytosolic enzyme glycerol-3-phosphate dehydrogenase [NAD(+)] to synthesize sn-glycerol 3-phosphate. Second, the mitochondrial outer membrane enzyme glycerol-3-phosphate acyltransferase esterifies an acyl-group to the sn-1 position of sn-glycerol 3-phosphate to form 1-acyl-sn-glycerol 3-phosphate (lysophosphatidic acid or LPA). Third, the enzyme 1-acyl-sn-glycerol-3-phosphate acyltransferase converts LPA into phosphatidic acid (PA or 1,2-diacyl-sn-glycerol 3-phosphate) by esterifying an acyl-group to the sn-2 position of the glycerol backbone. PA is then transferred to the inner mitochondrial membrane to continue cardiolipin synthesis. Fourth, magnesium-dependent phosphatidate cytidylyltransferase catalyzes the conversion of PA into CDP-diacylglycerol. Fifth, CDP-diacylglycerol--glycerol-3-phosphate 3-phosphatidyltransferase synthesizes phosphatidylglycerophosphate (PGP). Sixth, phosphatidylglycerophosphatase and protein-tyrosine phosphatase dephosphorylates PGP to form phosphatidylglycerol (PG). Last, cardiolipin synthase catalyzes the synthesis of cardiolipin by transferring a phosphatidyl group from a second CDP-diacylglycerol to PG. It requires a divalent metal cation cofactor.

Proteins
Glycerol-3-phosphate dehydrogenase [NAD(+)], cytoplasmic (GPD1, P21695); 1-Acyl-sn-glycerol-3-phosphate acyltransferase epsilon (AGPAT5, Q9NUQ2); Phosphatidate cytidylyltransferase 2 (CDS2, O95674); CDP-diacylglycerol--glycerol-3-phosphate 3-phosphatidyltransferase, mitochondrial (PGS1, Q32NB8); Phosphatidylglycerophosphatase and protein-tyrosine phosphatase 1 (PTPMT1, Q8WUK0); Cardiolipin synthase (CRLS1, Q9UJA2); Glycerol-3-phosphate acyltransferase

Genes in the diagram
GPAM

Metabolites
CDP-DG(10:0/10:0); CDP-DG(18:2(9Z,11Z)/i-22:0); Coenzyme A; Cytidine monophosphate; Cytidine triphosphate; Decanoyl-CoA; Dihydroxyacetone phosphate; Glycerol 3-phosphate; Hydrogen Ion; LysoPA(10:0/0:0); NAD; NADH; PA(10:0/10:0); PG(16:0/16:0); PGP(10:0/10:0); Phosphate; Pyrophosphate; Water

Reactions among these elements
1. Dihydroxyacetone phosphate + NADH => Glycerol 3-phosphate + NAD; enzyme: Glycerol-3-phosphate dehydrogenase [NAD(+)], cytoplasmic (GPD1)
2. Decanoyl-CoA + Glycerol 3-phosphate => Coenzyme A + LysoPA(10:0/0:0); enzyme: Glycerol-3-phosphate acyltransferase (GPAM), glycerol-3-phosphate acyltransferase
3. LysoPA(10:0/0:0) + Decanoyl-CoA => Coenzyme A + PA(10:0/10:0); enzyme: 1-Acyl-sn-glycerol-3-phosphate acyltransferase epsilon

References
PMID 16678169, PMID 21173190, PMID 22409430, PMID 18238778, PMID 16460752, PMID 24549054, PMID 7772607, PMID 14702039, PMID 17974005